Pathway: Cationic antimicrobial peptide (CAMP) resistance - Vibrio cholerae O1 MJ-1236
KEGG pathway vcj01503
Organism: Vibrio cholerae O1 MJ-1236 (Prokaryotes > Bacteria > other Gammaproteobacteria > Vibrio)
Genes are placed on KEGG's reference pathway by orthology. The organism may not use every step.
Class: Human Diseases > Drug resistance: antimicrobial

[Interactions and regulation (reference wiring, genes placed by orthology)]
  VCD_002697 [sapA] binds VCD_002696 [sapB].
  VCD_001675 [cpxA] activates VCD_001676 [cpxR].
  VCD_001676 [cpxR] induces expression of VCD_001279 [amiABC], VCD_000180 [ldtA_B_C_E], VCD_001040 [degP], VCD_001502 [dsbA] and VCD_002042 [PPIA].
  VCD_002694 [sapD] binds VCD_002696 [sapB].
  VCD_002693 [sapF] binds VCD_002695 [sapC].
  VCD_000683 [acrA]/VCD_001444 [acrA]/VCD_003420 [acrA] binds VCD_000684 [acrB]/VCD_001445 [acrB]/VCD_003419 [acrB].
  The complex of VCD_000683 [acrA]/VCD_001444 [acrA]/VCD_003420 [acrA] + VCD_000684 [acrB]/VCD_001445 [acrB]/VCD_003419 [acrB] binds VCD_001919 [tolC]/VCD_002770 [tolC]/VCD_002811 [tolC].
  VCD_002093 [lpxA] activates KDO2-lipid A.

[Genes]
  VCD_000241: hypothetical protein [K03760; EC 2.7.8.43]
  VCD_002697: peptide transport periplasmic protein SapA [K19226]
  VCD_002696: peptide transport system permease protein SapB [K19227]
  VCD_002695: peptide transport system permease protein SapC [K19228]
  VCD_002694: peptide transport system ATP-binding protein SapD [K19229]
  VCD_002693: peptide transport system ATP-binding protein SapF [K19230]
  VCD_001675: copper sensory histidine kinase CpxA [K07640; EC 2.7.13.3]
  VCD_001676: copper-sensing two-component system response regulator CpxR [K07662]
  VCD_001279: N-acetylmuramoyl-L-alanine amidase AmiB precursor [K01448; EC 3.5.1.28]
  VCD_000180: hypothetical protein [K19236]
  VCD_001040: outer membrane stress sensor protease DegQ [K04771; EC 3.4.21.107]
  VCD_001502: periplasmic thiol:disulfide interchange protein DsbA [K03673; EC 1.8.4.15]
  VCD_002042: peptidyl-prolyl cis-trans isomerase PpiA precursor [K03767; EC 5.2.1.8]
  VCD_000683: efflux transporter RND family MFP subunit AcrA/E family [K03585]
  VCD_001444: hypothetical protein [K03585]
  VCD_003420: hypothetical protein [K03585]
  VCD_000684: acriflavin resistance protein [K18138]
  VCD_001445: RND multidrug efflux transporter [K18138]
  VCD_003419: RND multidrug efflux transporter [K18138]
  VCD_001919: type I secretion TolC precursor [K12340]
  VCD_002770: outer membrane protein [K12340]
  VCD_002811: outer membrane protein [K12340]
  VCD_002093: acyl-[acyl-carrier-protein]--UDP-N-acetylglucosamine O-acyltransferase [K00677; EC 2.3.1.129]
